ecoli_k12_genome (kshitijtandon/fisabio-gapseq-workshop): pyrimidine deoxyribonucleotide phosphorylation
Organism: an organism or community that the file does not name
15 reactions and 4 genes.

- ATP + 2'-Deoxy-5-hydroxymethylcytidine-5'-diphosphate <=> ADP + 2'-Deoxy-5-hydroxymethylcytidine-5'-triphosphate in the cytosol. ATP:2'-deoxy-5-hydroxymethylcytidine-5'-diphosphate phosphotransferase (EC 2.7.4.6), encoded by NP_417013.1.
- ATP + UDP <=> ADP + UTP in the cytosol. ATP:UDP phosphotransferase (EC 2.7.4.6), encoded by NP_417013.1.
- ATP + GDP <=> ADP + GTP in the cytosol. ATP:GDP phosphotransferase (EC 2.7.4.6), encoded by NP_417013.1.
- ATP + NDP <=> ADP + NTP in the cytosol. ATP:nucleoside-diphosphate phosphotransferase (EC 2.7.4.6), encoded by NP_417013.1.
- ATP + CDP <=> ADP + CTP in the cytosol. ATP:CDP phosphotransferase (EC 2.7.4.6), encoded by NP_417013.1.
- ATP + IDP <=> ADP + ITP in the cytosol. ATP:IDP phosphotransferase (EC 2.7.4.6), encoded by NP_417013.1.
- ATP + dADP <=> ADP + dATP in the cytosol. ATP:dADP phosphotransferase (EC 2.7.4.6), encoded by NP_417013.1.
- ATP + dGDP <=> ADP + dGTP in the cytosol. ATP:dGDP phosphotransferase (EC 2.7.4.6), encoded by NP_417013.1.
- H+ + ATP + dTMP <=> ADP + dTDP in the cytosol. ATP:dTMP phosphotransferase (EC 2.7.4.13, 2.7.4.12), encoded by NP_415616.1 or NP_418105.1.
- ATP + dTDP <=> ADP + TTP in the cytosol. ATP:dTDP phosphotransferase (EC 2.7.4.6), encoded by NP_417013.1.
- H+ + ATP + dUMP <=> ADP + dUDP in the cytosol. ATP:dUMP phosphotransferase (EC 2.7.4.12, 2.7.4.13, 2.7.4.9), encoded by NP_415616.1.
- ATP + dUDP <=> ADP + dUTP in the cytosol. ATP:dUDP phosphotransferase (EC 2.7.4.6), encoded by NP_417013.1.
- ATP + dCDP <=> ADP + dCTP in the cytosol. ATP:dCDP phosphotransferase (EC 2.7.4.6), encoded by NP_417013.1.
- ATP + dIDP <=> ADP + dITP in the cytosol. ATP:dIDP phosphotransferase (EC 2.7.4.6), encoded by NP_417013.1.
- ATP + Deoxynucleoside phosphate <=> ADP + Deoxynucleoside diphosphate in the cytosol. ATP:deoxynucleoside-phosphate phosphotransferase (EC 2.7.4.25, 2.7.4.14, 2.7.4.13), encoded by NP_415430.1.